enterocyte_BiGG (Anna-cell/mimeco): Triacylglycerol Synthesis
Organism: Homo sapiens
5 reactions and 14 genes.
The model file names no subsystems; reactions are grouped by the subsystem or pathway that their identifiers have in BiGG, VMH, KEGG or MetaCyc, so a group may be only a fragment of its pathway.

reaction | equation | compartment | EC | gene rule | PMID
glycerol-3-phosphate acyltransferase | R total Coenzyme A + Glycerol 3-phosphate → CoA + lysophosphatidic acid | cytosol | - | GPAM | -
1-acylglycerol-3-phosphate O-acyltransferase 1 | R total 2 coenzyme A + lysophosphatidic acid → CoA + phosphatidate(2-) | cytosol | - | AGPAT2 or GPAT4 or AGPAT4 or AGPAT3 or AGPAT3 or AGPAT5 or AGPAT1 | -
phosphatidic acid phosphatase | H2O + phosphatidate(2-) → phosphate + diglyceride | cytosol | - | PLPP2 or PLPP1 or PLPP3 or PLPP1 | -
diacylglycerol acyltransferase | diglyceride + R total 3 Coenzyme A → CoA + triglyceride | cytosol | - | DGAT1 or DGAT2 | -
monoacylglycerol acyltransferase | R total Coenzyme A + monoacylglycerol 2 → CoA + diglyceride | cytosol | - | MOGAT1 or MOGAT2 | -